One subsystem of Path2Models BMID000000142326, a genome-scale metabolic model of Natronococcus occultus SP4: 3 reactions and 5 genes.
The model assigns no subsystems; reactions are grouped by the KEGG pathway of their KEGG reaction, so a group may be only a fragment of its pathway. Arrows are two-way because the pipeline did not curate directions.

1. Pyridoxal 5-phosphate synthase, EC 4.3.3.6
   H(+) + pyridoxal 5'-phosphate + 3 H2O + L-glutamate + phosphate <=> D-ribulose 5-phosphate(2-) + L-glutamine zwitterion + D-glyceraldehyde 3-phosphate  (intracellular)
   Genes: pdxT [Natoc_2426] or pdxS [Natoc_2063]

2. NAD-dependent threonine 4-phosphate dehydrogenase, EC 1.1.1.262
   2 H(+) + NADH(2-) + (2S)-2-amino-3-oxo-4-(phosphonatooxy)butanoate <=> 4-(phosphonooxy)-L-threonine + NAD(+)  (intracellular)
   Genes: pdxA [Natoc_2927]

3. O-Phospho-4-hydroxy-L-threonine phospho-lyase (adding water), EC 4.2.3.1
   H2O + 4-(phosphonooxy)-L-threonine <=> 4-hydroxy-L-threonine + phosphate  (intracellular)
   Genes: thrC [Natoc_0158] or NATOC_RS12835 [Natoc_2673]

Subsystem: Vitamin B6 metabolism